One subsystem of No description (dengxiao01/model_contorl), a genome-scale metabolic model of Pseudomonas aeruginosa PAO1: 7 reactions and 7 genes.
The model file names no subsystems; reactions are grouped by the subsystem or pathway that their identifiers have in BiGG, VMH, KEGG or MetaCyc, so a group may be only a fragment of its pathway.

reaction | equation | compartment | EC | gene rule | PMID
mnxr111256 | UDP + 4-deoxy-4-formamido-alpha-L-arabinopyranosyl di-trans,octa-cis-undecaprenyl phosphate <=> UDP-4-deoxy-4-formamido-beta-L-arabinose + di-trans,octa-cis-undecaprenyl phosphate | generic compartment 1 | 2.4.2.53, 2.7.8.30 | arnC;PA3553 | -
mnxr144604 | (6S)-10-formyltetrahydrofolate + UDP-4-amino-4-deoxy-beta-L-arabinose <=> (6S)-5,6,7,8-tetrahydrofolate + H(+) + UDP-4-deoxy-4-formamido-beta-L-arabinose | generic compartment 1 | 2.1.2.13 | arnA;PA3554 | -
mnxr113015 | UDP-2,3-diacetamido-2,3-dideoxy-alpha-D-mannuronate <=> UDP-2,3-diacetamido-2,3-dideoxy-alpha-D-glucuronate | generic compartment 1 | 5.1.3.23 | wbpI;PA3148 | -
mnxr113475 | UDP-2-acetamido-3-amino-2,3-dideoxy-alpha-D-glucuronate + acetyl-CoA <=> H(+) + UDP-2,3-diacetamido-2,3-dideoxy-alpha-D-glucuronate + CoA | generic compartment 1 | 2.3.1.201 | wbpD;PA3156 | -
mnxr113510 | UDP-2-acetamido-3-amino-2,3-dideoxy-alpha-D-glucuronate + 2-oxoglutarate <=> UDP-2-acetamido-2-deoxy-alpha-D-ribo-hex-3-uluronate + L-glutamate | generic compartment 1 | 2.6.1.98 | wbpE;PA3155 | -
mnxr113509 | NADH + UDP-2-acetamido-2-deoxy-alpha-D-ribo-hex-3-uluronate + H(+) <=> UDP-N-2-acetamido-2-deoxy-alpha-D-glucuronate + NAD(+) | generic compartment 1 | 1.1.1.335 | wbpB;wlbA;PA3158 | -
mnxr146927 | 2 NADH + 3 H(+) + UDP-N-2-acetamido-2-deoxy-alpha-D-glucuronate <=> UDP-N-acetyl-alpha-D-glucosamine + 2 NAD(+) + H2O | generic compartment 1 | 1.1.1.136 | wbpA;PA3159 | -

Subsystem: Amino sugar and nucleotide sugar metabolism